AGORA2 Treponema vincentii ATCC 35580, a genome-scale metabolic model of Treponema vincentii ATCC 35580: subsystems with one or two reactions

Pentose and glucuronate interconversions
1. L-arabinitol:NADP oxidoreductase, EC 1.1.1.21
   L-arabinitol + NADP+ ⇌ L-arabinose + H+ + NADPH  (cytosol)
   Genes: TREVI0001_RS11320
2. D ribose aldose ketose isomerase
   D-ribose ⇌ D-ribulose  (cytosol)

Tryptophan metabolism
1. Acetyl Coenzyme A C-Acetyltransferase, EC 2.3.1.9
   2 Acetyl-CoA ⇌ Acetoacetyl-CoA + CoA  (cytosol)
   Genes: TREVI0001_RS00280 or TREVI0001_RS00280
2. Tryptophanase (L-tryptophan) irreversible
   H2O + L-tryptophan → Indole + Ammonium + Pyruvate  (cytosol)
   Genes: TREVI0001_RS04420

Biotin metabolism
1. biotin-[acetyl-CoA-carboxylase] ligase, irreversible, EC 6.2.1.11, 6.3.4.9, 6.3.4.10, 6.3.4.11, 6.3.4.15
   Biotinyl-5-AMP + Diphosphate → ATP + Biotin + H+  (cytosol)
   Genes: TREVI0001_RS09795
2. biotin-carboxyl-carrier-protein:carbon-dioxide ligase (ADP-forming)
   Holocarboxylase (biotin covalent bound to Lys residue of apoC) + ATP + Bicarbonate → ADP + Carboxybiotin-carboxyl-carrier protein + H+ + phosphate  (cytosol)
   Genes: TREVI0001_RS02245 and TREVI0001_RS02240 and TREVI0001_RS09795 and TREVI0001_RS09795

Transport, extracellular
1. cholesterol diffusion extracellular to periplasm
   cholesterol [extracellular space] ⇌ cholesterol [periplasm]
2. Pyridoxal 5-phosphate diffusion extracellular to periplasm
   Pyridoxal 5-phosphate [extracellular space] ⇌ Pyridoxal 5-phosphate [periplasm]

Nucleotide sugar metabolism
1. Glucose-1-Phosphate Thymidylyltransferase, EC 2.7.7.24
   dTTP + D-Glucose 1-phosphate + H+ → dTDP-glucose(2-) + Diphosphate  (cytosol)
2. DTDPglucose 4, 6-Dehydratase, EC 4.2.1.46
   dTDP-glucose(2-) → dTDP-4-dehydro-6-deoxy-alpha-D-glucose(2-) + H2O  (cytosol)
   Genes: TREVI0001_RS12050 or TREVI0001_RS03655

Heparan sulfate degradation
1. B-galactosidase (Lactulose)
   H2O + Lactulose → D-Fructose + D-Galactose  (cytosol)
   Genes: 596324.3.1654_12.peg or 596324.3.858_12.peg or 596324.3.950_12.peg

tRNA Charging
1. glutamyl-tRNA reductase, EC 1.2.1.70
   L-Glutamyl-tRNA(Glu) + H+ + NADPH → L-Glutamate 1-semialdehyde + NADP+ + tRNA (Glu)  (cytosol)
2. Glutamyl-tRNA synthetase, EC 6.1.1.17
   ATP + L-glutamate + tRNA (Glu) → AMP + L-Glutamyl-tRNA(Glu) + Diphosphate  (cytosol)
   Genes: TREVI0001_RS00935

Glyoxylate and dicarboxylate metabolism
1. Glyoxylate Oxidase
   glyoxylate + H2O + NAD+ → 2 H+ + NADH + oxalate(2-)  (cytosol)
   Genes: TREVI0001_RS06230 or TREVI0001_RS01695
2. Phosphoglycolate Phosphatase, EC 3.1.3.18
   2-phosphonatoglycolate(3-) + H2O → glycolate + phosphate  (cytosol)
   Genes: TREVI0001_RS10720 or TREVI0001_RS10815

Miscellaneous
1. Carboxylic Acid Dissociation, EC 4.2.1.1
   CO2 + H2O ⇌ H+ + Bicarbonate  (cytosol)

Histidine metabolism
1. Imidazole Acetaldeyde Dehydrogenase, EC 1.2.1.3
   H2O + imidazole-4-acetaldehyde + NAD+ → 2 H+ + imidazol-4-ylacetate + NADH  (cytosol)
   Genes: TREVI0001_RS06230 or TREVI0001_RS01695

Unassigned
1. Oxaloacetate Decarboxylase, EC 1.1.1.38, 1.1.1.40, 4.1.1.-, 4.1.1.3
   H+ + Oxaloacetate → CO2 + Pyruvate  (cytosol)
   Genes: TREVI0001_RS04000 or TREVI0001_RS10280

Oxidative phosphorylation
1. Inorganic Diphosphatase, EC 3.6.1.1
   H2O + Diphosphate → H+ + 2 phosphate  (cytosol)
2. Inorganic Triphosphatase, EC 3.6.1.25
   H2O + triphosphate(5-) → H+ + phosphate + Diphosphate  (cytosol)

Selenoamino acid metabolism
1. Selenophosphate Synthase, EC 2.7.9.3
   ATP + H2O + Selenide → AMP + phosphate + Selenophosphate  (cytosol)
   Genes: TREVI0001_RS00705 or TREVI0001_RS07345

ROS detoxification
1. hydrogen peroxide reductase (thioredoxin), EC 1.11.1.7
   Hydrogen peroxide + Reduced thioredoxin → 2 H2O + Oxidized thioredoxin  (cytosol)
   Genes: TREVI0001_RS10585

Thiamine metabolism
1. thiazole phosphate synthesis
   ATP + L-cysteine + 1-deoxy-D-xylulose 5-phosphate + L-tyrosine → 4-Hydroxy-benzyl alcohol + 4-Methyl-5-(2-phosphoethyl)-thiazole + L-alanine + AMP + CO2 + H2O + H+ + Diphosphate  (cytosol)
   Genes: unknown gene and (TREVI0001_RS08975 or TREVI0001_RS07360) and unknown genes
2. Thiamin Pyrophosphokinase (Ec 2.7.6.2)
   ATP + Thiamin → AMP + H+ + Thiamine diphosphate  (cytosol)

Sulfur metabolism
1. Thioredoxin reductase (EC 1.8.1.9)
   H+ + NADPH + Oxidized thioredoxin ⇌ NADP+ + Reduced thioredoxin  (cytosol)
   Genes: TREVI0001_RS00025 or TREVI0001_RS05130

Tyrosine metabolism
1. Tyrosine Transaminase, EC 2.6.1.1, 2.6.1.5, 2.6.1.57, 2.6.1.9
   2-Oxoglutarate + L-tyrosine ⇌ 3-(4-hydroxyphenyl)pyruvate + L-glutamate  (cytosol)
   Genes: TREVI0001_RS07065 or TREVI0001_RS08805